# Teichoic acid biosynthesis - Salmonella enterica subsp. enterica serovar Typhimurium UK-1
KEGG pathway sej00552
Organism: Salmonella enterica subsp. enterica serovar Typhimurium UK-1 (Prokaryotes > Bacteria > Enterobacteria > Salmonella)
Genes are placed on KEGG's reference pathway by orthology. The organism may not use every step.
Class: Metabolism > Glycan biosynthesis and metabolism

Reactions
di-trans,poly-cis-Undecaprenyl diphosphate => di-trans,poly-cis-Undecaprenyl phosphate. di-trans,poly-cis-Undecaprenyl diphosphate + H2O <=> di-trans,poly-cis-Undecaprenyl phosphate + Orthophosphate (R05627, EC 3.6.1.27). Catalysed by undecaprenyl-diphosphatase: uppP (STMUK_3194); undecaprenyl-diphosphatase: ybjG (STMUK_0871).
UDP-N-acetyl-D-glucosamine + di-trans,poly-cis-Undecaprenyl phosphate => N-Acetyl-alpha-D-glucosaminyl-diphospho-ditrans,octacis-undecaprenol. UDP-N-acetyl-D-glucosamine + di-trans,poly-cis-Undecaprenyl phosphate <=> N-Acetyl-alpha-D-glucosaminyl-diphospho-ditrans,octacis-undecaprenol + UMP (R12859, EC 2.7.8.33). Catalysed by UDP-GlcNAc:undecaprenyl-phosphate/decaprenyl-phosphate GlcNAc-1-phosphate transferase: rfe (STMUK_3904).
